Model Exported from COBRA Toolbox (emilpaulitz/PCM): Water-water cycle (part 7 of 47)
Organism: an organism or community that the file does not name
1231 reactions and 67 genes.

271. Mehler reaction, oxygen reduction from PSI (O2redPSI_h_EXP_77), EC 1.97.1.12
   O2, oxygen + Reduced ferredoxin + 0.00779213 prot_G00015 + 0.0145033 prot_G00082 + 0.00905254 prot_G00140 + 0.0133628 prot_G00189 + 0.0101651 prot_G00275 + 0.0110078 prot_G00433 + 0.00904034 prot_G00725 + 0.0137037 prot_G01061 + 0.00888745 prot_G01092 + 0.0110085 prot_G01484 + 0.0261082 prot_G01590 + 0.0500043 prot_G01688 + 0.00296727 prot_P56768 + 0.00359532 prot_P56769 + 0.00648722 prot_P62090 -> Oxidized ferredoxin + Superoxide  (chloroplast)
   Genes: ATSah_0_CG10220 and ATSah_0_CG10650 and ATSah_0_1G12040 and ATSah_0_1G17180 and ATSah_0_1G37070 and ATSah_0_1G37990 and ATSah_0_1G50100 and ATSah_0_2G46910 and ATSah_0_3G25290 and ATSah_0_4G20600 and ATSah_0_4G37200 and ATSah_0_5G62160 and AtCg00510 and AtCg00630 and AtCg01060

272. photosystem I (PSI_h_EXP_77), EC 1.97.1.12
   Oxidized ferredoxin + Photon + Reduced plastocyanin + 0.00779213 prot_G00015 + 0.0145033 prot_G00082 + 0.00905254 prot_G00140 + 0.0133628 prot_G00189 + 0.0101651 prot_G00275 + 0.0110078 prot_G00433 + 0.00904034 prot_G00725 + 0.0137037 prot_G01061 + 0.00888745 prot_G01092 + 0.0110085 prot_G01484 + 0.0261082 prot_G01590 + 0.0500043 prot_G01688 + 0.00296727 prot_P56768 + 0.00359532 prot_P56769 + 0.00648722 prot_P62090 -> Reduced ferredoxin + Oxidized plastocyanin  (chloroplast)
   Genes: ATSah_0_CG10220 and ATSah_0_CG10650 and ATSah_0_1G12040 and ATSah_0_1G17180 and ATSah_0_1G37070 and ATSah_0_1G37990 and ATSah_0_1G50100 and ATSah_0_2G46910 and ATSah_0_3G25290 and ATSah_0_4G20600 and ATSah_0_4G37200 and ATSah_0_5G62160 and AtCg00510 and AtCg00630 and AtCg01060
   KEGG R09542; MetaNetX MNXR112961

273. Mehler reaction, oxygen reduction from PSI (O2redPSI_h_EXP_78), EC 1.97.1.12
   O2, oxygen + Reduced ferredoxin + 0.00779213 prot_G00015 + 0.0145033 prot_G00082 + 0.00905254 prot_G00140 + 0.0133628 prot_G00189 + 0.0101651 prot_G00275 + 0.0110078 prot_G00433 + 0.00904034 prot_G00725 + 0.0137037 prot_G01061 + 0.00888745 prot_G01092 + 0.0110085 prot_G01484 + 0.0261082 prot_G01590 + 0.0500043 prot_G01687 + 0.00296727 prot_P56768 + 0.00359532 prot_P56769 + 0.00648722 prot_P62090 -> Oxidized ferredoxin + Superoxide  (chloroplast)
   Genes: ATSah_0_CG10220 and ATSah_0_CG10590 and ATSah_0_1G12040 and ATSah_0_1G17180 and ATSah_0_1G37070 and ATSah_0_1G37990 and ATSah_0_1G50100 and ATSah_0_2G46910 and ATSah_0_3G25290 and ATSah_0_4G20600 and ATSah_0_4G37200 and ATSah_0_5G62160 and AtCg00510 and AtCg00630 and AtCg01060

274. photosystem I (PSI_h_EXP_78), EC 1.97.1.12
   Oxidized ferredoxin + Photon + Reduced plastocyanin + 0.00779213 prot_G00015 + 0.0145033 prot_G00082 + 0.00905254 prot_G00140 + 0.0133628 prot_G00189 + 0.0101651 prot_G00275 + 0.0110078 prot_G00433 + 0.00904034 prot_G00725 + 0.0137037 prot_G01061 + 0.00888745 prot_G01092 + 0.0110085 prot_G01484 + 0.0261082 prot_G01590 + 0.0500043 prot_G01687 + 0.00296727 prot_P56768 + 0.00359532 prot_P56769 + 0.00648722 prot_P62090 -> Reduced ferredoxin + Oxidized plastocyanin  (chloroplast)
   Genes: ATSah_0_CG10220 and ATSah_0_CG10590 and ATSah_0_1G12040 and ATSah_0_1G17180 and ATSah_0_1G37070 and ATSah_0_1G37990 and ATSah_0_1G50100 and ATSah_0_2G46910 and ATSah_0_3G25290 and ATSah_0_4G20600 and ATSah_0_4G37200 and ATSah_0_5G62160 and AtCg00510 and AtCg00630 and AtCg01060
   KEGG R09542; MetaNetX MNXR112961

275. Mehler reaction, oxygen reduction from PSI (O2redPSI_h_EXP_79), EC 1.97.1.12
   O2, oxygen + Reduced ferredoxin + 0.00779213 prot_G00015 + 0.0145033 prot_G00082 + 0.00905254 prot_G00140 + 0.0133628 prot_G00189 + 0.0101651 prot_G00275 + 0.0110078 prot_G00433 + 0.00904034 prot_G00725 + 0.0137037 prot_G01061 + 0.00888745 prot_G01092 + 0.0110085 prot_G01484 + 0.0261082 prot_G01590 + 0.0500043 prot_G01671 + 0.00296727 prot_P56768 + 0.00359532 prot_P56769 + 0.00648722 prot_P62090 -> Oxidized ferredoxin + Superoxide  (chloroplast)
   Genes: ATSah_0_CG10220 and ATSah_0_CG10510 and ATSah_0_1G12040 and ATSah_0_1G17180 and ATSah_0_1G37070 and ATSah_0_1G37990 and ATSah_0_1G50100 and ATSah_0_2G46910 and ATSah_0_3G25290 and ATSah_0_4G20600 and ATSah_0_4G37200 and ATSah_0_5G62160 and AtCg00510 and AtCg00630 and AtCg01060

276. photosystem I (PSI_h_EXP_79), EC 1.97.1.12
   Oxidized ferredoxin + Photon + Reduced plastocyanin + 0.00779213 prot_G00015 + 0.0145033 prot_G00082 + 0.00905254 prot_G00140 + 0.0133628 prot_G00189 + 0.0101651 prot_G00275 + 0.0110078 prot_G00433 + 0.00904034 prot_G00725 + 0.0137037 prot_G01061 + 0.00888745 prot_G01092 + 0.0110085 prot_G01484 + 0.0261082 prot_G01590 + 0.0500043 prot_G01671 + 0.00296727 prot_P56768 + 0.00359532 prot_P56769 + 0.00648722 prot_P62090 -> Reduced ferredoxin + Oxidized plastocyanin  (chloroplast)
   Genes: ATSah_0_CG10220 and ATSah_0_CG10510 and ATSah_0_1G12040 and ATSah_0_1G17180 and ATSah_0_1G37070 and ATSah_0_1G37990 and ATSah_0_1G50100 and ATSah_0_2G46910 and ATSah_0_3G25290 and ATSah_0_4G20600 and ATSah_0_4G37200 and ATSah_0_5G62160 and AtCg00510 and AtCg00630 and AtCg01060
   KEGG R09542; MetaNetX MNXR112961

277. Mehler reaction, oxygen reduction from PSI (O2redPSI_h_EXP_8), EC 1.97.1.12
   O2, oxygen + Reduced ferredoxin + 0.00779213 prot_G00015 + 0.0145033 prot_G00082 + 0.00905254 prot_G00140 + 0.0101651 prot_G00275 + 0.0110078 prot_G00433 + 0.00904034 prot_G00725 + 0.0137037 prot_G01061 + 0.00888745 prot_G01092 + 0.01352 prot_G01126 + 0.0110085 prot_G01484 + 0.0496691 prot_G01653 + 0.0500043 prot_G01671 + 0.00296727 prot_P56768 + 0.00359532 prot_P56769 + 0.00648722 prot_P62090 -> Oxidized ferredoxin + Superoxide  (chloroplast)
   Genes: ATSah_0_CG10510 and ATSah_0_CG10680 and ATSah_0_1G17180 and ATSah_0_1G37070 and ATSah_0_1G37990 and ATSah_0_1G50100 and ATSah_0_2G46910 and ATSah_0_3G25290 and ATSah_0_4G13720 and ATSah_0_4G20600 and ATSah_0_4G37200 and ATSah_0_5G62160 and AtCg00510 and AtCg00630 and AtCg01060

278. photosystem I (PSI_h_EXP_8), EC 1.97.1.12
   Oxidized ferredoxin + Photon + Reduced plastocyanin + 0.00779213 prot_G00015 + 0.0145033 prot_G00082 + 0.00905254 prot_G00140 + 0.0101651 prot_G00275 + 0.0110078 prot_G00433 + 0.00904034 prot_G00725 + 0.0137037 prot_G01061 + 0.00888745 prot_G01092 + 0.01352 prot_G01126 + 0.0110085 prot_G01484 + 0.0496691 prot_G01653 + 0.0500043 prot_G01671 + 0.00296727 prot_P56768 + 0.00359532 prot_P56769 + 0.00648722 prot_P62090 -> Reduced ferredoxin + Oxidized plastocyanin  (chloroplast)
   Genes: ATSah_0_CG10510 and ATSah_0_CG10680 and ATSah_0_1G17180 and ATSah_0_1G37070 and ATSah_0_1G37990 and ATSah_0_1G50100 and ATSah_0_2G46910 and ATSah_0_3G25290 and ATSah_0_4G13720 and ATSah_0_4G20600 and ATSah_0_4G37200 and ATSah_0_5G62160 and AtCg00510 and AtCg00630 and AtCg01060
   KEGG R09542; MetaNetX MNXR112961

279. Mehler reaction, oxygen reduction from PSI (O2redPSI_h_EXP_80), EC 1.97.1.12
   O2, oxygen + Reduced ferredoxin + 0.00779213 prot_G00015 + 0.00908125 prot_G00019 + 0.0145033 prot_G00082 + 0.00905254 prot_G00140 + 0.0101651 prot_G00275 + 0.0110078 prot_G00433 + 0.00900086 prot_G00580 + 0.0137037 prot_G01061 + 0.01352 prot_G01126 + 0.0110085 prot_G01484 + 0.0500043 prot_G01580 + 0.0496691 prot_G01653 + 0.00296727 prot_P56768 + 0.00359532 prot_P56769 + 0.00648722 prot_P62090 -> Oxidized ferredoxin + Superoxide  (chloroplast)
   Genes: ATSah_0_CG10680 and ATSah_0_CG10690 and ATSah_0_1G17180 and ATSah_0_1G37070 and ATSah_0_1G37990 and ATSah_0_1G47530 and ATSah_0_1G50100 and ATSah_0_2G21460 and ATSah_0_2G46910 and ATSah_0_4G13720 and ATSah_0_4G20600 and ATSah_0_5G62160 and AtCg00510 and AtCg00630 and AtCg01060

280. photosystem I (PSI_h_EXP_80), EC 1.97.1.12
   Oxidized ferredoxin + Photon + Reduced plastocyanin + 0.00779213 prot_G00015 + 0.00908125 prot_G00019 + 0.0145033 prot_G00082 + 0.00905254 prot_G00140 + 0.0101651 prot_G00275 + 0.0110078 prot_G00433 + 0.00900086 prot_G00580 + 0.0137037 prot_G01061 + 0.01352 prot_G01126 + 0.0110085 prot_G01484 + 0.0500043 prot_G01580 + 0.0496691 prot_G01653 + 0.00296727 prot_P56768 + 0.00359532 prot_P56769 + 0.00648722 prot_P62090 -> Reduced ferredoxin + Oxidized plastocyanin  (chloroplast)
   Genes: ATSah_0_CG10680 and ATSah_0_CG10690 and ATSah_0_1G17180 and ATSah_0_1G37070 and ATSah_0_1G37990 and ATSah_0_1G47530 and ATSah_0_1G50100 and ATSah_0_2G21460 and ATSah_0_2G46910 and ATSah_0_4G13720 and ATSah_0_4G20600 and ATSah_0_5G62160 and AtCg00510 and AtCg00630 and AtCg01060
   KEGG R09542; MetaNetX MNXR112961

281. Mehler reaction, oxygen reduction from PSI (O2redPSI_h_EXP_81), EC 1.97.1.12
   O2, oxygen + Reduced ferredoxin + 0.00779213 prot_G00015 + 0.00908125 prot_G00019 + 0.0145033 prot_G00082 + 0.00905254 prot_G00140 + 0.0101651 prot_G00275 + 0.0110078 prot_G00433 + 0.00900086 prot_G00580 + 0.0137037 prot_G01061 + 0.01352 prot_G01126 + 0.0110085 prot_G01484 + 0.0496691 prot_G01653 + 0.0500043 prot_G01688 + 0.00296727 prot_P56768 + 0.00359532 prot_P56769 + 0.00648722 prot_P62090 -> Oxidized ferredoxin + Superoxide  (chloroplast)
   Genes: ATSah_0_CG10650 and ATSah_0_CG10680 and ATSah_0_1G17180 and ATSah_0_1G37070 and ATSah_0_1G37990 and ATSah_0_1G47530 and ATSah_0_1G50100 and ATSah_0_2G21460 and ATSah_0_2G46910 and ATSah_0_4G13720 and ATSah_0_4G20600 and ATSah_0_5G62160 and AtCg00510 and AtCg00630 and AtCg01060

282. photosystem I (PSI_h_EXP_81), EC 1.97.1.12
   Oxidized ferredoxin + Photon + Reduced plastocyanin + 0.00779213 prot_G00015 + 0.00908125 prot_G00019 + 0.0145033 prot_G00082 + 0.00905254 prot_G00140 + 0.0101651 prot_G00275 + 0.0110078 prot_G00433 + 0.00900086 prot_G00580 + 0.0137037 prot_G01061 + 0.01352 prot_G01126 + 0.0110085 prot_G01484 + 0.0496691 prot_G01653 + 0.0500043 prot_G01688 + 0.00296727 prot_P56768 + 0.00359532 prot_P56769 + 0.00648722 prot_P62090 -> Reduced ferredoxin + Oxidized plastocyanin  (chloroplast)
   Genes: ATSah_0_CG10650 and ATSah_0_CG10680 and ATSah_0_1G17180 and ATSah_0_1G37070 and ATSah_0_1G37990 and ATSah_0_1G47530 and ATSah_0_1G50100 and ATSah_0_2G21460 and ATSah_0_2G46910 and ATSah_0_4G13720 and ATSah_0_4G20600 and ATSah_0_5G62160 and AtCg00510 and AtCg00630 and AtCg01060
   KEGG R09542; MetaNetX MNXR112961

283. Mehler reaction, oxygen reduction from PSI (O2redPSI_h_EXP_82), EC 1.97.1.12
   O2, oxygen + Reduced ferredoxin + 0.00779213 prot_G00015 + 0.00908125 prot_G00019 + 0.0145033 prot_G00082 + 0.00905254 prot_G00140 + 0.0101651 prot_G00275 + 0.0110078 prot_G00433 + 0.00900086 prot_G00580 + 0.0137037 prot_G01061 + 0.01352 prot_G01126 + 0.0110085 prot_G01484 + 0.0500043 prot_G01580 + 0.0496691 prot_G01676 + 0.00296727 prot_P56768 + 0.00359532 prot_P56769 + 0.00648722 prot_P62090 -> Oxidized ferredoxin + Superoxide  (chloroplast)
   Genes: ATSah_0_CG10640 and ATSah_0_CG10690 and ATSah_0_1G17180 and ATSah_0_1G37070 and ATSah_0_1G37990 and ATSah_0_1G47530 and ATSah_0_1G50100 and ATSah_0_2G21460 and ATSah_0_2G46910 and ATSah_0_4G13720 and ATSah_0_4G20600 and ATSah_0_5G62160 and AtCg00510 and AtCg00630 and AtCg01060

284. photosystem I (PSI_h_EXP_82), EC 1.97.1.12
   Oxidized ferredoxin + Photon + Reduced plastocyanin + 0.00779213 prot_G00015 + 0.00908125 prot_G00019 + 0.0145033 prot_G00082 + 0.00905254 prot_G00140 + 0.0101651 prot_G00275 + 0.0110078 prot_G00433 + 0.00900086 prot_G00580 + 0.0137037 prot_G01061 + 0.01352 prot_G01126 + 0.0110085 prot_G01484 + 0.0500043 prot_G01580 + 0.0496691 prot_G01676 + 0.00296727 prot_P56768 + 0.00359532 prot_P56769 + 0.00648722 prot_P62090 -> Reduced ferredoxin + Oxidized plastocyanin  (chloroplast)
   Genes: ATSah_0_CG10640 and ATSah_0_CG10690 and ATSah_0_1G17180 and ATSah_0_1G37070 and ATSah_0_1G37990 and ATSah_0_1G47530 and ATSah_0_1G50100 and ATSah_0_2G21460 and ATSah_0_2G46910 and ATSah_0_4G13720 and ATSah_0_4G20600 and ATSah_0_5G62160 and AtCg00510 and AtCg00630 and AtCg01060
   KEGG R09542; MetaNetX MNXR112961

285. Mehler reaction, oxygen reduction from PSI (O2redPSI_h_EXP_83), EC 1.97.1.12
   O2, oxygen + Reduced ferredoxin + 0.00779213 prot_G00015 + 0.00908125 prot_G00019 + 0.0145033 prot_G00082 + 0.00905254 prot_G00140 + 0.0101651 prot_G00275 + 0.0110078 prot_G00433 + 0.00900086 prot_G00580 + 0.0137037 prot_G01061 + 0.01352 prot_G01126 + 0.0110085 prot_G01484 + 0.0496691 prot_G01676 + 0.0500043 prot_G01688 + 0.00296727 prot_P56768 + 0.00359532 prot_P56769 + 0.00648722 prot_P62090 -> Oxidized ferredoxin + Superoxide  (chloroplast)
   Genes: ATSah_0_CG10640 and ATSah_0_CG10650 and ATSah_0_1G17180 and ATSah_0_1G37070 and ATSah_0_1G37990 and ATSah_0_1G47530 and ATSah_0_1G50100 and ATSah_0_2G21460 and ATSah_0_2G46910 and ATSah_0_4G13720 and ATSah_0_4G20600 and ATSah_0_5G62160 and AtCg00510 and AtCg00630 and AtCg01060

286. photosystem I (PSI_h_EXP_83), EC 1.97.1.12
   Oxidized ferredoxin + Photon + Reduced plastocyanin + 0.00779213 prot_G00015 + 0.00908125 prot_G00019 + 0.0145033 prot_G00082 + 0.00905254 prot_G00140 + 0.0101651 prot_G00275 + 0.0110078 prot_G00433 + 0.00900086 prot_G00580 + 0.0137037 prot_G01061 + 0.01352 prot_G01126 + 0.0110085 prot_G01484 + 0.0496691 prot_G01676 + 0.0500043 prot_G01688 + 0.00296727 prot_P56768 + 0.00359532 prot_P56769 + 0.00648722 prot_P62090 -> Reduced ferredoxin + Oxidized plastocyanin  (chloroplast)
   Genes: ATSah_0_CG10640 and ATSah_0_CG10650 and ATSah_0_1G17180 and ATSah_0_1G37070 and ATSah_0_1G37990 and ATSah_0_1G47530 and ATSah_0_1G50100 and ATSah_0_2G21460 and ATSah_0_2G46910 and ATSah_0_4G13720 and ATSah_0_4G20600 and ATSah_0_5G62160 and AtCg00510 and AtCg00630 and AtCg01060
   KEGG R09542; MetaNetX MNXR112961

287. Mehler reaction, oxygen reduction from PSI (O2redPSI_h_EXP_84), EC 1.97.1.12
   O2, oxygen + Reduced ferredoxin + 0.00779213 prot_G00015 + 0.00908125 prot_G00019 + 0.0145033 prot_G00082 + 0.00905254 prot_G00140 + 0.0101651 prot_G00275 + 0.0110078 prot_G00433 + 0.00900086 prot_G00580 + 0.0137037 prot_G01061 + 0.01352 prot_G01126 + 0.0110085 prot_G01484 + 0.0496691 prot_G01653 + 0.0500043 prot_G01687 + 0.00296727 prot_P56768 + 0.00359532 prot_P56769 + 0.00648722 prot_P62090 -> Oxidized ferredoxin + Superoxide  (chloroplast)
   Genes: ATSah_0_CG10590 and ATSah_0_CG10680 and ATSah_0_1G17180 and ATSah_0_1G37070 and ATSah_0_1G37990 and ATSah_0_1G47530 and ATSah_0_1G50100 and ATSah_0_2G21460 and ATSah_0_2G46910 and ATSah_0_4G13720 and ATSah_0_4G20600 and ATSah_0_5G62160 and AtCg00510 and AtCg00630 and AtCg01060

288. photosystem I (PSI_h_EXP_84), EC 1.97.1.12
   Oxidized ferredoxin + Photon + Reduced plastocyanin + 0.00779213 prot_G00015 + 0.00908125 prot_G00019 + 0.0145033 prot_G00082 + 0.00905254 prot_G00140 + 0.0101651 prot_G00275 + 0.0110078 prot_G00433 + 0.00900086 prot_G00580 + 0.0137037 prot_G01061 + 0.01352 prot_G01126 + 0.0110085 prot_G01484 + 0.0496691 prot_G01653 + 0.0500043 prot_G01687 + 0.00296727 prot_P56768 + 0.00359532 prot_P56769 + 0.00648722 prot_P62090 -> Reduced ferredoxin + Oxidized plastocyanin  (chloroplast)
   Genes: ATSah_0_CG10590 and ATSah_0_CG10680 and ATSah_0_1G17180 and ATSah_0_1G37070 and ATSah_0_1G37990 and ATSah_0_1G47530 and ATSah_0_1G50100 and ATSah_0_2G21460 and ATSah_0_2G46910 and ATSah_0_4G13720 and ATSah_0_4G20600 and ATSah_0_5G62160 and AtCg00510 and AtCg00630 and AtCg01060
   KEGG R09542; MetaNetX MNXR112961

289. Mehler reaction, oxygen reduction from PSI (O2redPSI_h_EXP_85), EC 1.97.1.12
   O2, oxygen + Reduced ferredoxin + 0.00779213 prot_G00015 + 0.00908125 prot_G00019 + 0.0145033 prot_G00082 + 0.00905254 prot_G00140 + 0.0101651 prot_G00275 + 0.0110078 prot_G00433 + 0.00900086 prot_G00580 + 0.0137037 prot_G01061 + 0.01352 prot_G01126 + 0.0110085 prot_G01484 + 0.0500043 prot_G01580 + 0.0496691 prot_G01728 + 0.00296727 prot_P56768 + 0.00359532 prot_P56769 + 0.00648722 prot_P62090 -> Oxidized ferredoxin + Superoxide  (chloroplast)
   Genes: ATSah_0_CG10580 and ATSah_0_CG10690 and ATSah_0_1G17180 and ATSah_0_1G37070 and ATSah_0_1G37990 and ATSah_0_1G47530 and ATSah_0_1G50100 and ATSah_0_2G21460 and ATSah_0_2G46910 and ATSah_0_4G13720 and ATSah_0_4G20600 and ATSah_0_5G62160 and AtCg00510 and AtCg00630 and AtCg01060

290. photosystem I (PSI_h_EXP_85), EC 1.97.1.12
   Oxidized ferredoxin + Photon + Reduced plastocyanin + 0.00779213 prot_G00015 + 0.00908125 prot_G00019 + 0.0145033 prot_G00082 + 0.00905254 prot_G00140 + 0.0101651 prot_G00275 + 0.0110078 prot_G00433 + 0.00900086 prot_G00580 + 0.0137037 prot_G01061 + 0.01352 prot_G01126 + 0.0110085 prot_G01484 + 0.0500043 prot_G01580 + 0.0496691 prot_G01728 + 0.00296727 prot_P56768 + 0.00359532 prot_P56769 + 0.00648722 prot_P62090 -> Reduced ferredoxin + Oxidized plastocyanin  (chloroplast)
   Genes: ATSah_0_CG10580 and ATSah_0_CG10690 and ATSah_0_1G17180 and ATSah_0_1G37070 and ATSah_0_1G37990 and ATSah_0_1G47530 and ATSah_0_1G50100 and ATSah_0_2G21460 and ATSah_0_2G46910 and ATSah_0_4G13720 and ATSah_0_4G20600 and ATSah_0_5G62160 and AtCg00510 and AtCg00630 and AtCg01060
   KEGG R09542; MetaNetX MNXR112961

291. Mehler reaction, oxygen reduction from PSI (O2redPSI_h_EXP_86), EC 1.97.1.12
   O2, oxygen + Reduced ferredoxin + 0.00779213 prot_G00015 + 0.00908125 prot_G00019 + 0.0145033 prot_G00082 + 0.00905254 prot_G00140 + 0.0101651 prot_G00275 + 0.0110078 prot_G00433 + 0.00900086 prot_G00580 + 0.0137037 prot_G01061 + 0.01352 prot_G01126 + 0.0110085 prot_G01484 + 0.0496691 prot_G01676 + 0.0500043 prot_G01687 + 0.00296727 prot_P56768 + 0.00359532 prot_P56769 + 0.00648722 prot_P62090 -> Oxidized ferredoxin + Superoxide  (chloroplast)
   Genes: ATSah_0_CG10590 and ATSah_0_CG10640 and ATSah_0_1G17180 and ATSah_0_1G37070 and ATSah_0_1G37990 and ATSah_0_1G47530 and ATSah_0_1G50100 and ATSah_0_2G21460 and ATSah_0_2G46910 and ATSah_0_4G13720 and ATSah_0_4G20600 and ATSah_0_5G62160 and AtCg00510 and AtCg00630 and AtCg01060

292. photosystem I (PSI_h_EXP_86), EC 1.97.1.12
   Oxidized ferredoxin + Photon + Reduced plastocyanin + 0.00779213 prot_G00015 + 0.00908125 prot_G00019 + 0.0145033 prot_G00082 + 0.00905254 prot_G00140 + 0.0101651 prot_G00275 + 0.0110078 prot_G00433 + 0.00900086 prot_G00580 + 0.0137037 prot_G01061 + 0.01352 prot_G01126 + 0.0110085 prot_G01484 + 0.0496691 prot_G01676 + 0.0500043 prot_G01687 + 0.00296727 prot_P56768 + 0.00359532 prot_P56769 + 0.00648722 prot_P62090 -> Reduced ferredoxin + Oxidized plastocyanin  (chloroplast)
   Genes: ATSah_0_CG10590 and ATSah_0_CG10640 and ATSah_0_1G17180 and ATSah_0_1G37070 and ATSah_0_1G37990 and ATSah_0_1G47530 and ATSah_0_1G50100 and ATSah_0_2G21460 and ATSah_0_2G46910 and ATSah_0_4G13720 and ATSah_0_4G20600 and ATSah_0_5G62160 and AtCg00510 and AtCg00630 and AtCg01060
   KEGG R09542; MetaNetX MNXR112961

293. Mehler reaction, oxygen reduction from PSI (O2redPSI_h_EXP_87), EC 1.97.1.12
   O2, oxygen + Reduced ferredoxin + 0.00779213 prot_G00015 + 0.00908125 prot_G00019 + 0.0145033 prot_G00082 + 0.00905254 prot_G00140 + 0.0101651 prot_G00275 + 0.0110078 prot_G00433 + 0.00900086 prot_G00580 + 0.0137037 prot_G01061 + 0.01352 prot_G01126 + 0.0110085 prot_G01484 + 0.0500043 prot_G01688 + 0.0496691 prot_G01728 + 0.00296727 prot_P56768 + 0.00359532 prot_P56769 + 0.00648722 prot_P62090 -> Oxidized ferredoxin + Superoxide  (chloroplast)
   Genes: ATSah_0_CG10580 and ATSah_0_CG10650 and ATSah_0_1G17180 and ATSah_0_1G37070 and ATSah_0_1G37990 and ATSah_0_1G47530 and ATSah_0_1G50100 and ATSah_0_2G21460 and ATSah_0_2G46910 and ATSah_0_4G13720 and ATSah_0_4G20600 and ATSah_0_5G62160 and AtCg00510 and AtCg00630 and AtCg01060

294. photosystem I (PSI_h_EXP_87), EC 1.97.1.12
   Oxidized ferredoxin + Photon + Reduced plastocyanin + 0.00779213 prot_G00015 + 0.00908125 prot_G00019 + 0.0145033 prot_G00082 + 0.00905254 prot_G00140 + 0.0101651 prot_G00275 + 0.0110078 prot_G00433 + 0.00900086 prot_G00580 + 0.0137037 prot_G01061 + 0.01352 prot_G01126 + 0.0110085 prot_G01484 + 0.0500043 prot_G01688 + 0.0496691 prot_G01728 + 0.00296727 prot_P56768 + 0.00359532 prot_P56769 + 0.00648722 prot_P62090 -> Reduced ferredoxin + Oxidized plastocyanin  (chloroplast)
   Genes: ATSah_0_CG10580 and ATSah_0_CG10650 and ATSah_0_1G17180 and ATSah_0_1G37070 and ATSah_0_1G37990 and ATSah_0_1G47530 and ATSah_0_1G50100 and ATSah_0_2G21460 and ATSah_0_2G46910 and ATSah_0_4G13720 and ATSah_0_4G20600 and ATSah_0_5G62160 and AtCg00510 and AtCg00630 and AtCg01060
   KEGG R09542; MetaNetX MNXR112961

295. Mehler reaction, oxygen reduction from PSI (O2redPSI_h_EXP_88), EC 1.97.1.12
   O2, oxygen + Reduced ferredoxin + 0.00779213 prot_G00015 + 0.00908125 prot_G00019 + 0.0145033 prot_G00082 + 0.00905254 prot_G00140 + 0.0101651 prot_G00275 + 0.0110078 prot_G00433 + 0.00900086 prot_G00580 + 0.0137037 prot_G01061 + 0.01352 prot_G01126 + 0.0110085 prot_G01484 + 0.0496691 prot_G01653 + 0.0500043 prot_G01671 + 0.00296727 prot_P56768 + 0.00359532 prot_P56769 + 0.00648722 prot_P62090 -> Oxidized ferredoxin + Superoxide  (chloroplast)
   Genes: ATSah_0_CG10510 and ATSah_0_CG10680 and ATSah_0_1G17180 and ATSah_0_1G37070 and ATSah_0_1G37990 and ATSah_0_1G47530 and ATSah_0_1G50100 and ATSah_0_2G21460 and ATSah_0_2G46910 and ATSah_0_4G13720 and ATSah_0_4G20600 and ATSah_0_5G62160 and AtCg00510 and AtCg00630 and AtCg01060

296. photosystem I (PSI_h_EXP_88), EC 1.97.1.12
   Oxidized ferredoxin + Photon + Reduced plastocyanin + 0.00779213 prot_G00015 + 0.00908125 prot_G00019 + 0.0145033 prot_G00082 + 0.00905254 prot_G00140 + 0.0101651 prot_G00275 + 0.0110078 prot_G00433 + 0.00900086 prot_G00580 + 0.0137037 prot_G01061 + 0.01352 prot_G01126 + 0.0110085 prot_G01484 + 0.0496691 prot_G01653 + 0.0500043 prot_G01671 + 0.00296727 prot_P56768 + 0.00359532 prot_P56769 + 0.00648722 prot_P62090 -> Reduced ferredoxin + Oxidized plastocyanin  (chloroplast)
   Genes: ATSah_0_CG10510 and ATSah_0_CG10680 and ATSah_0_1G17180 and ATSah_0_1G37070 and ATSah_0_1G37990 and ATSah_0_1G47530 and ATSah_0_1G50100 and ATSah_0_2G21460 and ATSah_0_2G46910 and ATSah_0_4G13720 and ATSah_0_4G20600 and ATSah_0_5G62160 and AtCg00510 and AtCg00630 and AtCg01060
   KEGG R09542; MetaNetX MNXR112961

297. Mehler reaction, oxygen reduction from PSI (O2redPSI_h_EXP_89), EC 1.97.1.12
   O2, oxygen + Reduced ferredoxin + 0.00779213 prot_G00015 + 0.00908125 prot_G00019 + 0.0145033 prot_G00082 + 0.00905254 prot_G00140 + 0.0101651 prot_G00275 + 0.0110078 prot_G00433 + 0.00900086 prot_G00580 + 0.0137037 prot_G01061 + 0.01352 prot_G01126 + 0.0110085 prot_G01484 + 0.0496691 prot_G01578 + 0.0500043 prot_G01580 + 0.00296727 prot_P56768 + 0.00359532 prot_P56769 + 0.00648722 prot_P62090 -> Oxidized ferredoxin + Superoxide  (chloroplast)
   Genes: ATSah_0_CG10500 and ATSah_0_CG10690 and ATSah_0_1G17180 and ATSah_0_1G37070 and ATSah_0_1G37990 and ATSah_0_1G47530 and ATSah_0_1G50100 and ATSah_0_2G21460 and ATSah_0_2G46910 and ATSah_0_4G13720 and ATSah_0_4G20600 and ATSah_0_5G62160 and AtCg00510 and AtCg00630 and AtCg01060

298. photosystem I (PSI_h_EXP_89), EC 1.97.1.12
   Oxidized ferredoxin + Photon + Reduced plastocyanin + 0.00779213 prot_G00015 + 0.00908125 prot_G00019 + 0.0145033 prot_G00082 + 0.00905254 prot_G00140 + 0.0101651 prot_G00275 + 0.0110078 prot_G00433 + 0.00900086 prot_G00580 + 0.0137037 prot_G01061 + 0.01352 prot_G01126 + 0.0110085 prot_G01484 + 0.0496691 prot_G01578 + 0.0500043 prot_G01580 + 0.00296727 prot_P56768 + 0.00359532 prot_P56769 + 0.00648722 prot_P62090 -> Reduced ferredoxin + Oxidized plastocyanin  (chloroplast)
   Genes: ATSah_0_CG10500 and ATSah_0_CG10690 and ATSah_0_1G17180 and ATSah_0_1G37070 and ATSah_0_1G37990 and ATSah_0_1G47530 and ATSah_0_1G50100 and ATSah_0_2G21460 and ATSah_0_2G46910 and ATSah_0_4G13720 and ATSah_0_4G20600 and ATSah_0_5G62160 and AtCg00510 and AtCg00630 and AtCg01060
   KEGG R09542; MetaNetX MNXR112961

299. Mehler reaction, oxygen reduction from PSI (O2redPSI_h_EXP_9), EC 1.97.1.12
   O2, oxygen + Reduced ferredoxin + 0.00779213 prot_G00015 + 0.0145033 prot_G00082 + 0.00905254 prot_G00140 + 0.0101651 prot_G00275 + 0.0110078 prot_G00433 + 0.00904034 prot_G00725 + 0.0137037 prot_G01061 + 0.00888745 prot_G01092 + 0.01352 prot_G01126 + 0.0110085 prot_G01484 + 0.0496691 prot_G01578 + 0.0500043 prot_G01580 + 0.00296727 prot_P56768 + 0.00359532 prot_P56769 + 0.00648722 prot_P62090 -> Oxidized ferredoxin + Superoxide  (chloroplast)
   Genes: ATSah_0_CG10500 and ATSah_0_CG10690 and ATSah_0_1G17180 and ATSah_0_1G37070 and ATSah_0_1G37990 and ATSah_0_1G50100 and ATSah_0_2G46910 and ATSah_0_3G25290 and ATSah_0_4G13720 and ATSah_0_4G20600 and ATSah_0_4G37200 and ATSah_0_5G62160 and AtCg00510 and AtCg00630 and AtCg01060

300. photosystem I (PSI_h_EXP_9), EC 1.97.1.12
   Oxidized ferredoxin + Photon + Reduced plastocyanin + 0.00779213 prot_G00015 + 0.0145033 prot_G00082 + 0.00905254 prot_G00140 + 0.0101651 prot_G00275 + 0.0110078 prot_G00433 + 0.00904034 prot_G00725 + 0.0137037 prot_G01061 + 0.00888745 prot_G01092 + 0.01352 prot_G01126 + 0.0110085 prot_G01484 + 0.0496691 prot_G01578 + 0.0500043 prot_G01580 + 0.00296727 prot_P56768 + 0.00359532 prot_P56769 + 0.00648722 prot_P62090 -> Reduced ferredoxin + Oxidized plastocyanin  (chloroplast)
   Genes: ATSah_0_CG10500 and ATSah_0_CG10690 and ATSah_0_1G17180 and ATSah_0_1G37070 and ATSah_0_1G37990 and ATSah_0_1G50100 and ATSah_0_2G46910 and ATSah_0_3G25290 and ATSah_0_4G13720 and ATSah_0_4G20600 and ATSah_0_4G37200 and ATSah_0_5G62160 and AtCg00510 and AtCg00630 and AtCg01060
   KEGG R09542; MetaNetX MNXR112961

301. Mehler reaction, oxygen reduction from PSI (O2redPSI_h_EXP_90), EC 1.97.1.12
   O2, oxygen + Reduced ferredoxin + 0.00779213 prot_G00015 + 0.00908125 prot_G00019 + 0.0145033 prot_G00082 + 0.00905254 prot_G00140 + 0.0101651 prot_G00275 + 0.0110078 prot_G00433 + 0.00900086 prot_G00580 + 0.0137037 prot_G01061 + 0.01352 prot_G01126 + 0.0110085 prot_G01484 + 0.0500043 prot_G01687 + 0.0496691 prot_G01728 + 0.00296727 prot_P56768 + 0.00359532 prot_P56769 + 0.00648722 prot_P62090 -> Oxidized ferredoxin + Superoxide  (chloroplast)
   Genes: ATSah_0_CG10580 and ATSah_0_CG10590 and ATSah_0_1G17180 and ATSah_0_1G37070 and ATSah_0_1G37990 and ATSah_0_1G47530 and ATSah_0_1G50100 and ATSah_0_2G21460 and ATSah_0_2G46910 and ATSah_0_4G13720 and ATSah_0_4G20600 and ATSah_0_5G62160 and AtCg00510 and AtCg00630 and AtCg01060

302. photosystem I (PSI_h_EXP_90), EC 1.97.1.12
   Oxidized ferredoxin + Photon + Reduced plastocyanin + 0.00779213 prot_G00015 + 0.00908125 prot_G00019 + 0.0145033 prot_G00082 + 0.00905254 prot_G00140 + 0.0101651 prot_G00275 + 0.0110078 prot_G00433 + 0.00900086 prot_G00580 + 0.0137037 prot_G01061 + 0.01352 prot_G01126 + 0.0110085 prot_G01484 + 0.0500043 prot_G01687 + 0.0496691 prot_G01728 + 0.00296727 prot_P56768 + 0.00359532 prot_P56769 + 0.00648722 prot_P62090 -> Reduced ferredoxin + Oxidized plastocyanin  (chloroplast)
   Genes: ATSah_0_CG10580 and ATSah_0_CG10590 and ATSah_0_1G17180 and ATSah_0_1G37070 and ATSah_0_1G37990 and ATSah_0_1G47530 and ATSah_0_1G50100 and ATSah_0_2G21460 and ATSah_0_2G46910 and ATSah_0_4G13720 and ATSah_0_4G20600 and ATSah_0_5G62160 and AtCg00510 and AtCg00630 and AtCg01060
   KEGG R09542; MetaNetX MNXR112961

303. Mehler reaction, oxygen reduction from PSI (O2redPSI_h_EXP_91), EC 1.97.1.12
   O2, oxygen + Reduced ferredoxin + 0.00779213 prot_G00015 + 0.00908125 prot_G00019 + 0.0145033 prot_G00082 + 0.00905254 prot_G00140 + 0.0101651 prot_G00275 + 0.0110078 prot_G00433 + 0.00900086 prot_G00580 + 0.0137037 prot_G01061 + 0.01352 prot_G01126 + 0.0110085 prot_G01484 + 0.0500043 prot_G01671 + 0.0496691 prot_G01676 + 0.00296727 prot_P56768 + 0.00359532 prot_P56769 + 0.00648722 prot_P62090 -> Oxidized ferredoxin + Superoxide  (chloroplast)
   Genes: ATSah_0_CG10510 and ATSah_0_CG10640 and ATSah_0_1G17180 and ATSah_0_1G37070 and ATSah_0_1G37990 and ATSah_0_1G47530 and ATSah_0_1G50100 and ATSah_0_2G21460 and ATSah_0_2G46910 and ATSah_0_4G13720 and ATSah_0_4G20600 and ATSah_0_5G62160 and AtCg00510 and AtCg00630 and AtCg01060

304. photosystem I (PSI_h_EXP_91), EC 1.97.1.12
   Oxidized ferredoxin + Photon + Reduced plastocyanin + 0.00779213 prot_G00015 + 0.00908125 prot_G00019 + 0.0145033 prot_G00082 + 0.00905254 prot_G00140 + 0.0101651 prot_G00275 + 0.0110078 prot_G00433 + 0.00900086 prot_G00580 + 0.0137037 prot_G01061 + 0.01352 prot_G01126 + 0.0110085 prot_G01484 + 0.0500043 prot_G01671 + 0.0496691 prot_G01676 + 0.00296727 prot_P56768 + 0.00359532 prot_P56769 + 0.00648722 prot_P62090 -> Reduced ferredoxin + Oxidized plastocyanin  (chloroplast)
   Genes: ATSah_0_CG10510 and ATSah_0_CG10640 and ATSah_0_1G17180 and ATSah_0_1G37070 and ATSah_0_1G37990 and ATSah_0_1G47530 and ATSah_0_1G50100 and ATSah_0_2G21460 and ATSah_0_2G46910 and ATSah_0_4G13720 and ATSah_0_4G20600 and ATSah_0_5G62160 and AtCg00510 and AtCg00630 and AtCg01060
   KEGG R09542; MetaNetX MNXR112961

305. Mehler reaction, oxygen reduction from PSI (O2redPSI_h_EXP_92), EC 1.97.1.12
   O2, oxygen + Reduced ferredoxin + 0.00779213 prot_G00015 + 0.00908125 prot_G00019 + 0.0145033 prot_G00082 + 0.00905254 prot_G00140 + 0.0101651 prot_G00275 + 0.0110078 prot_G00433 + 0.00900086 prot_G00580 + 0.0137037 prot_G01061 + 0.01352 prot_G01126 + 0.0110085 prot_G01484 + 0.0496691 prot_G01578 + 0.0500043 prot_G01688 + 0.00296727 prot_P56768 + 0.00359532 prot_P56769 + 0.00648722 prot_P62090 -> Oxidized ferredoxin + Superoxide  (chloroplast)
   Genes: ATSah_0_CG10500 and ATSah_0_CG10650 and ATSah_0_1G17180 and ATSah_0_1G37070 and ATSah_0_1G37990 and ATSah_0_1G47530 and ATSah_0_1G50100 and ATSah_0_2G21460 and ATSah_0_2G46910 and ATSah_0_4G13720 and ATSah_0_4G20600 and ATSah_0_5G62160 and AtCg00510 and AtCg00630 and AtCg01060

306. photosystem I (PSI_h_EXP_92), EC 1.97.1.12
   Oxidized ferredoxin + Photon + Reduced plastocyanin + 0.00779213 prot_G00015 + 0.00908125 prot_G00019 + 0.0145033 prot_G00082 + 0.00905254 prot_G00140 + 0.0101651 prot_G00275 + 0.0110078 prot_G00433 + 0.00900086 prot_G00580 + 0.0137037 prot_G01061 + 0.01352 prot_G01126 + 0.0110085 prot_G01484 + 0.0496691 prot_G01578 + 0.0500043 prot_G01688 + 0.00296727 prot_P56768 + 0.00359532 prot_P56769 + 0.00648722 prot_P62090 -> Reduced ferredoxin + Oxidized plastocyanin  (chloroplast)
   Genes: ATSah_0_CG10500 and ATSah_0_CG10650 and ATSah_0_1G17180 and ATSah_0_1G37070 and ATSah_0_1G37990 and ATSah_0_1G47530 and ATSah_0_1G50100 and ATSah_0_2G21460 and ATSah_0_2G46910 and ATSah_0_4G13720 and ATSah_0_4G20600 and ATSah_0_5G62160 and AtCg00510 and AtCg00630 and AtCg01060
   KEGG R09542; MetaNetX MNXR112961

307. Mehler reaction, oxygen reduction from PSI (O2redPSI_h_EXP_93), EC 1.97.1.12
   O2, oxygen + Reduced ferredoxin + 0.00779213 prot_G00015 + 0.00908125 prot_G00019 + 0.0145033 prot_G00082 + 0.00905254 prot_G00140 + 0.0101651 prot_G00275 + 0.0110078 prot_G00433 + 0.00900086 prot_G00580 + 0.0137037 prot_G01061 + 0.01352 prot_G01126 + 0.0110085 prot_G01484 + 0.0500043 prot_G01671 + 0.0496691 prot_G01728 + 0.00296727 prot_P56768 + 0.00359532 prot_P56769 + 0.00648722 prot_P62090 -> Oxidized ferredoxin + Superoxide  (chloroplast)
   Genes: ATSah_0_CG10510 and ATSah_0_CG10580 and ATSah_0_1G17180 and ATSah_0_1G37070 and ATSah_0_1G37990 and ATSah_0_1G47530 and ATSah_0_1G50100 and ATSah_0_2G21460 and ATSah_0_2G46910 and ATSah_0_4G13720 and ATSah_0_4G20600 and ATSah_0_5G62160 and AtCg00510 and AtCg00630 and AtCg01060

308. photosystem I (PSI_h_EXP_93), EC 1.97.1.12
   Oxidized ferredoxin + Photon + Reduced plastocyanin + 0.00779213 prot_G00015 + 0.00908125 prot_G00019 + 0.0145033 prot_G00082 + 0.00905254 prot_G00140 + 0.0101651 prot_G00275 + 0.0110078 prot_G00433 + 0.00900086 prot_G00580 + 0.0137037 prot_G01061 + 0.01352 prot_G01126 + 0.0110085 prot_G01484 + 0.0500043 prot_G01671 + 0.0496691 prot_G01728 + 0.00296727 prot_P56768 + 0.00359532 prot_P56769 + 0.00648722 prot_P62090 -> Reduced ferredoxin + Oxidized plastocyanin  (chloroplast)
   Genes: ATSah_0_CG10510 and ATSah_0_CG10580 and ATSah_0_1G17180 and ATSah_0_1G37070 and ATSah_0_1G37990 and ATSah_0_1G47530 and ATSah_0_1G50100 and ATSah_0_2G21460 and ATSah_0_2G46910 and ATSah_0_4G13720 and ATSah_0_4G20600 and ATSah_0_5G62160 and AtCg00510 and AtCg00630 and AtCg01060
   KEGG R09542; MetaNetX MNXR112961

309. Mehler reaction, oxygen reduction from PSI (O2redPSI_h_EXP_94), EC 1.97.1.12
   O2, oxygen + Reduced ferredoxin + 0.00779213 prot_G00015 + 0.00908125 prot_G00019 + 0.0145033 prot_G00082 + 0.00905254 prot_G00140 + 0.0101651 prot_G00275 + 0.0110078 prot_G00433 + 0.00900086 prot_G00580 + 0.0137037 prot_G01061 + 0.01352 prot_G01126 + 0.0110085 prot_G01484 + 0.0496691 prot_G01578 + 0.0500043 prot_G01687 + 0.00296727 prot_P56768 + 0.00359532 prot_P56769 + 0.00648722 prot_P62090 -> Oxidized ferredoxin + Superoxide  (chloroplast)
   Genes: ATSah_0_CG10500 and ATSah_0_CG10590 and ATSah_0_1G17180 and ATSah_0_1G37070 and ATSah_0_1G37990 and ATSah_0_1G47530 and ATSah_0_1G50100 and ATSah_0_2G21460 and ATSah_0_2G46910 and ATSah_0_4G13720 and ATSah_0_4G20600 and ATSah_0_5G62160 and AtCg00510 and AtCg00630 and AtCg01060

310. photosystem I (PSI_h_EXP_94), EC 1.97.1.12
   Oxidized ferredoxin + Photon + Reduced plastocyanin + 0.00779213 prot_G00015 + 0.00908125 prot_G00019 + 0.0145033 prot_G00082 + 0.00905254 prot_G00140 + 0.0101651 prot_G00275 + 0.0110078 prot_G00433 + 0.00900086 prot_G00580 + 0.0137037 prot_G01061 + 0.01352 prot_G01126 + 0.0110085 prot_G01484 + 0.0496691 prot_G01578 + 0.0500043 prot_G01687 + 0.00296727 prot_P56768 + 0.00359532 prot_P56769 + 0.00648722 prot_P62090 -> Reduced ferredoxin + Oxidized plastocyanin  (chloroplast)
   Genes: ATSah_0_CG10500 and ATSah_0_CG10590 and ATSah_0_1G17180 and ATSah_0_1G37070 and ATSah_0_1G37990 and ATSah_0_1G47530 and ATSah_0_1G50100 and ATSah_0_2G21460 and ATSah_0_2G46910 and ATSah_0_4G13720 and ATSah_0_4G20600 and ATSah_0_5G62160 and AtCg00510 and AtCg00630 and AtCg01060
   KEGG R09542; MetaNetX MNXR112961

311. Mehler reaction, oxygen reduction from PSI (O2redPSI_h_EXP_95), EC 1.97.1.12
   O2, oxygen + Reduced ferredoxin + 0.00779213 prot_G00015 + 0.00908125 prot_G00019 + 0.0145033 prot_G00082 + 0.00905254 prot_G00140 + 0.0101651 prot_G00275 + 0.0110078 prot_G00433 + 0.00900086 prot_G00580 + 0.0137037 prot_G01061 + 0.01352 prot_G01126 + 0.0110085 prot_G01484 + 0.0496691 prot_G01578 + 0.0500043 prot_G01671 + 0.00296727 prot_P56768 + 0.00359532 prot_P56769 + 0.00648722 prot_P62090 -> Oxidized ferredoxin + Superoxide  (chloroplast)
   Genes: ATSah_0_CG10500 and ATSah_0_CG10510 and ATSah_0_1G17180 and ATSah_0_1G37070 and ATSah_0_1G37990 and ATSah_0_1G47530 and ATSah_0_1G50100 and ATSah_0_2G21460 and ATSah_0_2G46910 and ATSah_0_4G13720 and ATSah_0_4G20600 and ATSah_0_5G62160 and AtCg00510 and AtCg00630 and AtCg01060

312. photosystem I (PSI_h_EXP_95), EC 1.97.1.12
   Oxidized ferredoxin + Photon + Reduced plastocyanin + 0.00779213 prot_G00015 + 0.00908125 prot_G00019 + 0.0145033 prot_G00082 + 0.00905254 prot_G00140 + 0.0101651 prot_G00275 + 0.0110078 prot_G00433 + 0.00900086 prot_G00580 + 0.0137037 prot_G01061 + 0.01352 prot_G01126 + 0.0110085 prot_G01484 + 0.0496691 prot_G01578 + 0.0500043 prot_G01671 + 0.00296727 prot_P56768 + 0.00359532 prot_P56769 + 0.00648722 prot_P62090 -> Reduced ferredoxin + Oxidized plastocyanin  (chloroplast)
   Genes: ATSah_0_CG10500 and ATSah_0_CG10510 and ATSah_0_1G17180 and ATSah_0_1G37070 and ATSah_0_1G37990 and ATSah_0_1G47530 and ATSah_0_1G50100 and ATSah_0_2G21460 and ATSah_0_2G46910 and ATSah_0_4G13720 and ATSah_0_4G20600 and ATSah_0_5G62160 and AtCg00510 and AtCg00630 and AtCg01060
   KEGG R09542; MetaNetX MNXR112961

313. Mehler reaction, oxygen reduction from PSI (O2redPSI_h_EXP_96), EC 1.97.1.12
   O2, oxygen + Reduced ferredoxin + 0.00779213 prot_G00015 + 0.00908125 prot_G00019 + 0.0145033 prot_G00082 + 0.00905254 prot_G00140 + 0.0101651 prot_G00275 + 0.0110078 prot_G00433 + 0.00900086 prot_G00580 + 0.0137037 prot_G01061 + 0.01352 prot_G01126 + 0.0110085 prot_G01484 + 0.0500043 prot_G01580 + 0.0261082 prot_G01590 + 0.00296727 prot_P56768 + 0.00359532 prot_P56769 + 0.00648722 prot_P62090 -> Oxidized ferredoxin + Superoxide  (chloroplast)
   Genes: ATSah_0_CG10220 and ATSah_0_CG10690 and ATSah_0_1G17180 and ATSah_0_1G37070 and ATSah_0_1G37990 and ATSah_0_1G47530 and ATSah_0_1G50100 and ATSah_0_2G21460 and ATSah_0_2G46910 and ATSah_0_4G13720 and ATSah_0_4G20600 and ATSah_0_5G62160 and AtCg00510 and AtCg00630 and AtCg01060

314. photosystem I (PSI_h_EXP_96), EC 1.97.1.12
   Oxidized ferredoxin + Photon + Reduced plastocyanin + 0.00779213 prot_G00015 + 0.00908125 prot_G00019 + 0.0145033 prot_G00082 + 0.00905254 prot_G00140 + 0.0101651 prot_G00275 + 0.0110078 prot_G00433 + 0.00900086 prot_G00580 + 0.0137037 prot_G01061 + 0.01352 prot_G01126 + 0.0110085 prot_G01484 + 0.0500043 prot_G01580 + 0.0261082 prot_G01590 + 0.00296727 prot_P56768 + 0.00359532 prot_P56769 + 0.00648722 prot_P62090 -> Reduced ferredoxin + Oxidized plastocyanin  (chloroplast)
   Genes: ATSah_0_CG10220 and ATSah_0_CG10690 and ATSah_0_1G17180 and ATSah_0_1G37070 and ATSah_0_1G37990 and ATSah_0_1G47530 and ATSah_0_1G50100 and ATSah_0_2G21460 and ATSah_0_2G46910 and ATSah_0_4G13720 and ATSah_0_4G20600 and ATSah_0_5G62160 and AtCg00510 and AtCg00630 and AtCg01060
   KEGG R09542; MetaNetX MNXR112961

315. Mehler reaction, oxygen reduction from PSI (O2redPSI_h_EXP_97), EC 1.97.1.12
   O2, oxygen + Reduced ferredoxin + 0.00779213 prot_G00015 + 0.00908125 prot_G00019 + 0.0145033 prot_G00082 + 0.00905254 prot_G00140 + 0.0101651 prot_G00275 + 0.0110078 prot_G00433 + 0.00900086 prot_G00580 + 0.0137037 prot_G01061 + 0.01352 prot_G01126 + 0.0110085 prot_G01484 + 0.0261082 prot_G01590 + 0.0500043 prot_G01688 + 0.00296727 prot_P56768 + 0.00359532 prot_P56769 + 0.00648722 prot_P62090 -> Oxidized ferredoxin + Superoxide  (chloroplast)
   Genes: ATSah_0_CG10220 and ATSah_0_CG10650 and ATSah_0_1G17180 and ATSah_0_1G37070 and ATSah_0_1G37990 and ATSah_0_1G47530 and ATSah_0_1G50100 and ATSah_0_2G21460 and ATSah_0_2G46910 and ATSah_0_4G13720 and ATSah_0_4G20600 and ATSah_0_5G62160 and AtCg00510 and AtCg00630 and AtCg01060